One subsystem of AUG25_reduced_model_CF_WT_P4_Bio142 (LewisLabUCSD/iCHO3K), a genome-scale metabolic model of an organism or community that the file does not name: 16 reactions and 23 genes.

1. glutamate 5-kinase (m), EC 2.7.2.11
   l-glutamate(1-) + atp c10h12n5o13p3 -> adp c10h12n5o10p2 + l-glutamate 5-phosphate  (mitochondrion)
   Genes: Aldh18a1

2. glutamate-5-semialdehyde dehydrogenase (m), EC 1.2.1.41
   proton + nicotinamide adenine dinucleotide phosphate - reduced + l-glutamate 5-phosphate -> nicotinamide adenine dinucleotide phosphate + phosphate + l-glutamate 5-semialdehyde  (mitochondrion)
   Genes: Aldh18a1

3. glycine amidinotransferase (c), EC 2.1.4.1
   l-argininium(1+) + glycine <-> ornithine + guanidinoacetate  (cytosol)
   Genes: Gatm

4. guanidinoacetate N-methyltransferase (c), EC 2.1.1.2
   s-adenosyl-l-methionine + guanidinoacetate <-> proton + s-adenosyl-l-homocysteine + creatine cytosol  (cytosol)
   Genes: Gamt

5. Ornithine Decarboxylase, EC 4.1.1.17
   proton + ornithine -> co2 + putrescine  (cytosol)
   Genes: Odc1

6. GapFill-R01920, EC 2.5.1.16
   s-adenosylmethioninamine + putrescine <-> proton + 5-methylthioadenosine + spermidine  (cytosol)
   Genes: Srm

7. RE1897, EC 2.5.1.46
   nicotinamide adenine dinucleotide + spermidine <-> proton + nicotinamide adenine dinucleotide - reduced + dehydrospermidine  (cytosol)
   Genes: Dhps

8. dehydrospermidine:N-4-aminobutylidenetransferase
   dehydrospermidine <-> 1 3 diaminopropane c3h12n2 + 1-pyrrolinium  (cytosol)
   Genes: Dhps

9. 4-Aminobutanal dehydratase, EC 2.6.1.82
   4-aminobutanal <-> h2o + 1-pyrrolinium  (cytosol)

10. spermine synthase, EC 2.5.1.16, 2.5.1.22
   s-adenosylmethioninamine + spermidine -> proton + 5-methylthioadenosine + spermine c10h30n4  (cytosol)
   Genes: Sms or LOC100769680 or LOC100765797 or LOC100769528

11. HCO3 equilibration reaction, EC 4.2.1.1
   h2o + co2 <-> proton + bicarbonate  (cytosol)
   Genes: Ca2 or Ca3 or Ca1 or Ca13 or Ca4 or Ca7 or Ca12 or Ca14

12. HCO3 equilibration reaction, mitochondrial, EC 4.2.1.1
   h2o + co2 <-> proton + bicarbonate  (mitochondrion)
   Genes: Ca5a or Ca5b

13. pyrroline-5-carboxylate reductase, EC 1.5.1.2, 1.5.99.8
   2 proton + nicotinamide adenine dinucleotide - reduced + 1-pyrroline-5-carboxylate -> nicotinamide adenine dinucleotide + l-proline  (cytosol)
   Genes: Pycr2 or Pycr3

14. glutamine-pyruvate aminotransferase, EC 2.6.1.15
   l-glutamine + pyruvate -> l-alanine + 2-oxoglutaramate  (cytosol)

15. glutamine-pyruvate aminotransferase (mitochondrial), EC 2.6.1.15
   pyruvate + l-glutamine -> l-alanine + 2-oxoglutaramate  (mitochondrion)

16. 2-Oxoglutaramate amidohydrolase (mitochondrial), EC 3.5.1.111, 3.5.1.3
   h2o + 2-oxoglutaramate -> ammonium + 2-oxoglutarate  (mitochondrion)
   Genes: Nit2

Genes: Aldh18a1, Gamt, Gatm, Ca2, Ca3, Ca1, Ca13, Ca4, Ca7, Ca12, Ca14, Ca5a, Ca5b, Odc1, Pycr2, Pycr3, Dhps, Srm, Sms, LOC100769680, LOC100765797, LOC100769528, Nit2

Subsystem: UREA CYCLE